1234 (emmaatlls/git_repository_emma): Amino Acid Metabolism
Organism: an organism or community that the file does not name
17 reactions and 7 genes.
The model file names no subsystems; reactions are grouped by the subsystem or pathway that their identifiers have in BiGG, VMH, KEGG or MetaCyc, so a group may be only a fragment of its pathway.

1. Acetolactate synthase, EC 2.2.1.6
   (S)-2-Acetolactate + Thiamine diphosphate <-> Hydroxy ethyl Thiamin diphosphate + Pyruvate  (cytosol)
   Genes: ECPGAH_03622

2. O3-Acetyl-L-serine acetate-lyase (adding hydrogen sulfide)
   O-Acetyl-L-serine + Reduced thioredoxin + Thiosulfate -> Acetate + L-Cysteine + Sulfite + Oxidized thioredoxin + H+  (cytosol)

3. Aminopeptidase
   Gly asn L + H2O <-> L-Asparagine + Glycine  (cytosol)
   Genes: ECPGAH_04933

4. Aminopeptidase
   Gly asp L + H2O <-> L-Aspartate + Glycine  (cytosol)
   Genes: ECPGAH_04933

5. Aminopeptidase
   Ala L asp L + H2O <-> L-Alanine + L-Aspartate  (cytosol)
   Genes: ECPGAH_04933

6. L-alanine dehydrogenase, EC 1.4.1.1
   L-Alanine + H2O + NAD+ -> H+ + NADH + Ammonium + Pyruvate  (cytosol)
   Genes: ECPGAH_04374

7. Aminopeptidase
   H2O + H+ + Met L ala L C8H16N2O3S <-> L-Alanine + L-Methionine  (cytosol)
   Genes: ECPGAH_04933

8. Aminopeptidase
   Ala L glu L + H2O <-> L-Alanine + L-Glutamate  (cytosol)
   Genes: ECPGAH_04933

9. Aminopeptidase
   Gly glu L + H2O <-> L-Glutamate + Glycine  (cytosol)
   Genes: ECPGAH_04933

10. Ornithine transacetylase, EC 2.3.1.35
   N2-Acetyl-L-ornithine + L-Glutamate <-> N-Acetyl-L-glutamate + Ornithine  (cytosol)
   Genes: ECPGAH_00901

11. Argininosuccinate synthase, reversible
   L-Aspartate + ATP + L-Citrulline -> AMP + N(omega)-(L-Arginino)succinate + Diphosphate + H+  (cytosol)
   Genes: ECPGAH_02874

12. L-Aspartate 2-oxoglutarate aminotransferase
   L-Arogenate + Oxaloacetate <-> L-Aspartate + Prephenate + H+  (cytosol)
   Genes: ECPGAH_00405

13. Aminopeptidase
   Gly pro L C7H12N2O3 + H2O -> Glycine + H+ + L-Proline  (cytosol)
   Genes: ECPGAH_04933

14. Aminopeptidase
   H2O + Proline-histidine-glutamine tripeptide -> L-Glutamate + L-Histidine + L-Proline  (cytosol)
   Genes: ECPGAH_04933

15. Aminopeptidase
   H2O + Serine-glutamine-glycine tripeptide -> L-Glutamate + Glycine + L-Serine  (cytosol)
   Genes: ECPGAH_04933

16. Phospho-threonine phosphatase
   H2O + L-Threonine O-3-phosphate <-> Phosphate + L-Threonine  (cytosol)

17. PUTA3, EC 1.2.1.88, 1.5.1.12
   L-Glutamate 5-semialdehyde + H2O + NAD+ -> L-Glutamate + 2 H+ + NADH  (cytosol)
   Genes: ECPGAH_03194

Genes: ECPGAH_03622, ECPGAH_04374, ECPGAH_04933, ECPGAH_02874, ECPGAH_00405, ECPGAH_00901, ECPGAH_03194